One subsystem of YL27 (AGStecher/OMM12-Resource), a genome-scale metabolic model of an organism or community that the file does not name: 16 reactions and 2 genes.

- H2O + AMP -> Phosphate + Adenosine in the cytosol. Adenosine 5'-monophosphate phosphohydrolase (EC 3.1.3.5), encoded by QQR09555_1.
- H2O + CMP -> Phosphate + Cytidine in the cytosol. Cytidine-5'-monophosphate phosphohydrolase (EC 3.1.3.5), encoded by QQR09555_1.
- H2O + UMP -> Phosphate + Uridine in the cytosol. Uridine 5'-monophosphate phosphohydrolase (EC 3.1.3.5), encoded by QQR09555_1.
- H2O + IMP -> Phosphate + Inosine in the cytosol. Inosine 5'-monophosphate phosphohydrolase (EC 3.1.3.5), encoded by QQR09555_1.
- H2O + GMP -> Phosphate + Guanosine in the cytosol. Guanosine 5'-monophosphate phosphohydrolase (EC 3.1.3.5), encoded by QQR09555_1.
- H2O + dTMP -> Phosphate + Thymidine in the cytosol. Thymidylate 5'-phosphohydrolase (EC 3.1.3.5), encoded by QQR09555_1.
- H2O + dCMP -> Phosphate + Deoxycytidine in the cytosol. 2'-Deoxycytidine 5'-monophosphate phosphohydrolase (EC 3.1.3.5), encoded by QQR09555_1.
- H+ + H2O + Guanine -> NH3 + XAN in the cytosol. Guanine aminohydrolase (EC 3.5.4.3), encoded by QQR10100_1.
- H2O + dGMP -> Phosphate + Deoxyguanosine in the cytosol. 2'-Deoxyguanosine 5'-monophosphate phosphohydrolase (EC 3.1.3.5), encoded by QQR09555_1.
- H2O + dAMP -> Phosphate + Deoxyadenosine in the cytosol. 2'-Deoxyadenosine 5'-monophosphate phosphohydrolase (EC 3.1.3.5), encoded by QQR09555_1.
- H2O + dUMP -> Phosphate + Deoxyuridine in the cytosol. 2'-Deoxyuridine 5'-monophosphate phosphohydrolase (EC 3.1.3.5), encoded by QQR09555_1.
- H2O + Nicotinamide ribonucleotide -> Phosphate + N-Ribosylnicotinamide in the cytosol. Nicotinamide ribonucleotide phosphohydrolase (EC 3.1.3.5), encoded by QQR09555_1.
- H2O + XMP -> Phosphate + Xanthosine in the cytosol. Xanthosine 5'-phosphate phosphohydrolase (EC 3.1.3.5), encoded by QQR09555_1.
- H2O + Nicotinate ribonucleotide -> Phosphate + Nicotinate D-ribonucleoside in the cytosol. Nicotinate D-ribonucleotide phosphohydrolase (EC 3.1.3.5), encoded by QQR09555_1.
- H2O + 5'-Ribonucleotide -> H+ + Phosphate + Ribonucleoside in the cytosol. 5'-ribonucleotide phosphohydrolase (EC 3.1.3.5), encoded by QQR09555_1.
- H2O + dIMP -> Phosphate + Deoxyinosine in the cytosol. 5'-nucleotidase (dIMP) (EC 3.1.3.5), encoded by QQR09555_1.

Genes: QQR09555_1, QQR10100_1

Subsystem: guanosine nucleotides degradation II